A KEGG organism pathway
Organism: Ruegeria sp. YS9 (Prokaryotes > Bacteria > Alphaproteobacteria > Ruegeria)
Derived from the reference map by orthology, which does not show that the pathway is active here.

[Reaction sequence 1]
1) 3-Phospho-D-glycerate <=> 3-Phosphonooxypyruvate. 3-Phospho-D-glycerate + NAD+ <=> 3-Phosphonooxypyruvate + NADH + H+ (R01513, EC 1.1.1.95). Catalysed by D-3-phosphoglycerate dehydrogenase / 2-oxoglutarate reductase: serA (NOR97_13915).
2) 3-Phosphonooxypyruvate <=> O-Phospho-L-serine. O-Phospho-L-serine + 2-Oxoglutarate <=> 3-Phosphonooxypyruvate + L-Glutamate (R04173, EC 2.6.1.52). Catalysed by phosphoserine aminotransferase: NOR97_13920.
3) O-Phospho-L-serine => L-Serine. O-Phospho-L-serine + H2O <=> L-Serine + Orthophosphate (R00582, EC 3.1.3.3). Catalysed by phosphoserine phosphatase: serB (NOR97_13905).

[Reaction sequence 2]
1) Choline => Betaine aldehyde. Choline + Acceptor <=> Betaine aldehyde + Reduced acceptor (R01025, EC 1.1.99.1). Catalysed by choline dehydrogenase: betA (NOR97_11095).
2) Betaine aldehyde => Betaine. Betaine aldehyde + NAD+ + H2O <=> Betaine + NADH + 2 H+ (R02565, EC 1.2.1.8). Catalysed by betaine-aldehyde dehydrogenase: betB (NOR97_14435). Alternatively: Betaine aldehyde + NADP+ + H2O <=> Betaine + NADPH + 2 H+ (R02566, EC 1.2.1.8). Catalysed by betaine-aldehyde dehydrogenase: betB.

[Reaction sequence 3]
1) Glycine + Lipoylprotein <=> [Protein]-S8-aminomethyldihydrolipoyllysine + CO2 (R03425, EC 1.4.4.2). Catalysed by glycine cleavage system P protein (glycine dehydrogenase): gcvP (NOR97_13925), gcvP (NOR97_17635).
2) [Protein]-S8-aminomethyldihydrolipoyllysine + Tetrahydrofolate <=> Dihydrolipoylprotein + 5,10-Methylenetetrahydrofolate + Ammonia (R04125, EC 2.1.2.10). Catalysed by glycine cleavage system T protein (aminomethyltransferase): gcvT (NOR97_13935), gcvT (NOR97_17645).
3) Dihydrolipoylprotein => Lipoylprotein. Dihydrolipoylprotein + NAD+ <=> Lipoylprotein + NADH + H+ (R03815, EC 1.8.1.4). Catalysed by dihydrolipoyl dehydrogenase: lpdA (NOR97_00950), lpdA (NOR97_09290), lpdA (NOR97_17665).
4) From the substrate of step 2: Glycine + Tetrahydrofolate => Ammonia + 5,10-Methylenetetrahydrofolate. Glycine + Tetrahydrofolate + NAD+ <=> 5,10-Methylenetetrahydrofolate + Ammonia + CO2 + NADH + H+ (R01221, EC 1.4.1.27). Catalysed by glycine cleavage system P protein (glycine dehydrogenase): gcvP; dihydrolipoyl dehydrogenase: lpdA; glycine cleavage system T protein (aminomethyltransferase): gcvT; glycine cleavage system H protein: gcvH (NOR97_13930), gcvH (NOR97_17640).

[Reaction sequence 4 (genes listed for only part of it)]
1) L-Aspartate => 4-Phospho-L-aspartate. ATP + L-Aspartate <=> ADP + 4-Phospho-L-aspartate (R00480, EC 2.7.2.4). Catalysed by aspartate kinase: NOR97_03690.
2) 4-Phospho-L-aspartate => L-Aspartate 4-semialdehyde. L-Aspartate 4-semialdehyde + Orthophosphate + NADP+ <=> 4-Phospho-L-aspartate + NADPH + H+ (R02291, EC 1.2.1.11). Catalysed by aspartate-semialdehyde dehydrogenase: NOR97_15795.
3) L-Aspartate 4-semialdehyde <=> L-Homoserine. L-Homoserine + NAD+ <=> L-Aspartate 4-semialdehyde + NADH + H+ (R01773, EC 1.1.1.3). Catalysed by homoserine dehydrogenase: NOR97_05175. Alternatively: L-Homoserine + NADP+ <=> L-Aspartate 4-semialdehyde + NADPH + H+ (R01775, EC 1.1.1.3). Catalysed by homoserine dehydrogenase: NOR97_05175.
4) L-Homoserine => O-Phospho-L-homoserine. Reaction R01771. No gene is listed for this step.
5) O-Phospho-L-homoserine => L-Threonine. O-Phospho-L-homoserine + H2O <=> L-Threonine + Orthophosphate (R01466, EC 4.2.3.1). Catalysed by threonine synthase: thrC (NOR97_03590).

[Reaction sequence 5 (genes listed for only part of it)]
1) Betaine => N,N-Dimethylglycine. Reaction R13016. No gene is listed for this step.
2) N,N-Dimethylglycine => Sarcosine. N,N-Dimethylglycine + Tetrahydrofolate + Electron-transferring flavoprotein <=> Sarcosine + 5,10-Methylenetetrahydrofolate + Reduced electron-transferring flavoprotein (R01565, EC 1.5.8.4). Catalysed by dimethylglycine dehydrogenase: NOR97_00375, NOR97_02940, NOR97_05020, NOR97_05805, NOR97_06355, NOR97_10080, NOR97_11475, NOR97_13420, NOR97_17330.
3) Sarcosine => Glycine. Sarcosine + H2O + Oxygen <=> Glycine + Formaldehyde + Hydrogen peroxide (R00610, EC 1.5.3.1). Catalysed by sarcosine oxidase, subunit alpha: NOR97_09845; sarcosine oxidase, subunit beta: NOR97_09855; sarcosine oxidase, subunit delta: NOR97_09850; sarcosine oxidase, subunit gamma: NOR97_09840. Alternatively: Sarcosine + Tetrahydrofolate + Oxygen <=> Glycine + 5,10-Methylenetetrahydrofolate + Hydrogen peroxide (R12967, EC 1.5.3.24). Catalysed by sarcosine oxidase, subunit alpha: NOR97_09845; sarcosine oxidase, subunit beta: NOR97_09855; sarcosine oxidase, subunit delta: NOR97_09850; sarcosine oxidase, subunit gamma: NOR97_09840.
4) Glycine <=> L-Serine. 5,10-Methylenetetrahydrofolate + Glycine + H2O <=> Tetrahydrofolate + L-Serine (R00945, EC 2.1.2.1). Catalysed by glycine hydroxymethyltransferase: NOR97_04185, NOR97_16630, NOR97_17620, NOR97_17670.
5) L-Serine => Pyruvate. L-Serine <=> Pyruvate + Ammonia (R00220, EC 4.3.1.17, 4.3.1.19). Catalysed by L-serine dehydratase: NOR97_05435; threonine dehydratase: NOR97_03005, NOR97_13825, ilvA (NOR97_15495), NOR97_19995.

[Further reactions]
  Ectoine => N(alpha)-Acetyl-L-2,4-diaminobutyrate. Ectoine + H2O <=> N(alpha)-Acetyl-L-2,4-diaminobutyrate (R09800, EC 3.5.4.44). Catalysed by ectoine hydrolase: NOR97_06520.
  L-Cystathionine <=> L-Cysteine. L-Cystathionine + H2O <=> L-Cysteine + Ammonia + 2-Oxobutanoate (R01001, EC 4.4.1.1). Catalysed by cystathionine gamma-lyase: NOR97_13835.
  5-Hydroxyectoine <=> (2S,3S)-2-Acetamido-3-hydroxy-4-aminobutyrate. 5-Hydroxyectoine + H2O <=> (2S,3S)-2-Acetamido-3-hydroxy-4-aminobutyrate (R13638, EC 3.5.4.44). Catalysed by ectoine hydrolase: NOR97_06520.
  L-Threonine <=> Glycine. L-Threonine <=> Glycine + Acetaldehyde (R00751, EC 4.1.2.48). Catalysed by threonine aldolase: NOR97_12405.
  Glycine <=> L-2-Amino-3-oxobutanoic acid. Acetyl-CoA + Glycine <=> CoA + L-2-Amino-3-oxobutanoic acid (R00371, EC 2.3.1.29). Catalysed by glycine C-acetyltransferase: NOR97_16360.
  Glycine <=> Glyoxylate. Glycine + 2-Oxoglutarate <=> Glyoxylate + L-Glutamate (R00372, EC 2.6.1.44). Catalysed by alanine-glyoxylate transaminase / serine-glyoxylate transaminase / serine-pyruvate transaminase: NOR97_03715.
  Creatine => Sarcosine. Creatine + H2O <=> Sarcosine + Urea (R01566, EC 3.5.3.3). Catalysed by creatinase: NOR97_04830, NOR97_06555.
  Glycine => 5-Aminolevulinate. Succinyl-CoA + Glycine <=> 5-Aminolevulinate + CoA + CO2 (R00830, EC 2.3.1.37). Catalysed by 5-aminolevulinate synthase: hemA (NOR97_04105), hemA (NOR97_09280), hemA (NOR97_17930).
  Glycine <=> L-Allothreonine. L-Allothreonine <=> Glycine + Acetaldehyde (R06171, EC 4.1.2.48). Catalysed by threonine aldolase: NOR97_12405.
  L-Threonine => 2-Oxobutanoate. L-Threonine <=> 2-Oxobutanoate + Ammonia (R00996, EC 4.3.1.19). Catalysed by threonine dehydratase: NOR97_03005, NOR97_13825, ilvA, NOR97_19995.
  L-Threonine => L-2-Amino-3-oxobutanoic acid. L-Threonine + NAD+ <=> L-2-Amino-3-oxobutanoic acid + NADH + H+ (R01465, EC 1.1.1.103). Catalysed by threonine 3-dehydrogenase: tdh (NOR97_16350).
  L-Serine <=> Hydroxypyruvate. L-Serine + Pyruvate <=> Hydroxypyruvate + L-Alanine (R00585, EC 2.6.1.51). Catalysed by alanine-glyoxylate transaminase / serine-glyoxylate transaminase / serine-pyruvate transaminase: NOR97_03715.
  L-Serine <=> Glycine. L-Serine + Glyoxylate <=> Hydroxypyruvate + Glycine (R00588, EC 2.6.1.45). Catalysed by alanine-glyoxylate transaminase / serine-glyoxylate transaminase / serine-pyruvate transaminase: NOR97_03715.
  L-Serine <=> D-Serine (R00589, EC 5.1.1.10). Catalysed by amino-acid racemase: NOR97_02395.
  L-Serine => L-Tryptophan. L-Serine + Indoleglycerol phosphate <=> L-Tryptophan + D-Glyceraldehyde 3-phosphate + H2O (R02722, EC 4.2.1.20). Catalysed by tryptophan synthase alpha chain: trpA (NOR97_03185); tryptophan synthase beta chain: trpB (NOR97_03150).
  D-Glycerate <=> Hydroxypyruvate. D-Glycerate + NAD+ <=> Hydroxypyruvate + NADH + H+ (R01388, EC 1.1.1.81). Catalysed by glyoxylate/hydroxypyruvate reductase: NOR97_01280, NOR97_03240.
  D-Glycerate <=> Hydroxypyruvate. D-Glycerate + NADP+ <=> Hydroxypyruvate + NADPH + H+ (R01392, EC 1.1.1.79, 1.1.1.81). Catalysed by glyoxylate/hydroxypyruvate reductase: NOR97_01280, NOR97_03240.
  D-Glycerate => 2-Phospho-D-glycerate. D-Glycerate + ATP <=> 2-Phospho-D-glycerate + ADP (R08572, EC 2.7.1.165). Catalysed by glycerate 2-kinase: NOR97_11355.
  2-Phospho-D-glycerate <=> 3-Phospho-D-glycerate (R01518, EC 5.4.2.12). Catalysed by 2,3-bisphosphoglycerate-independent phosphoglycerate mutase: gpmI (NOR97_18895).

[Compounds on the reference map, across all species]
CO2; Ammonia; Pyruvate; Glycine; Glyoxylate; L-Aspartate; L-Serine; L-Tryptophan; L-Cysteine; Tetrahydrofolate; 2-Oxobutanoate; Choline; 5,10-Methylenetetrahydrofolate; Hydroxypyruvate; L-Threonine; 3-Phospho-D-glycerate; Sarcosine; D-Glycerate; L-Homoserine; Creatine; 5-Aminolevulinate; L-Aspartate 4-semialdehyde; Methylglyoxal; Betaine aldehyde; Guanidinoacetate; 2-Phospho-D-glycerate; Betaine; D-Serine; 1,3-Diaminopropane; O-Phospho-L-serine; N,N-Dimethylglycine; O-Phospho-L-homoserine; [Protein]-S8-aminomethyldihydrolipoyllysine; Aminoacetone; Lipoylprotein; L-Cystathionine; Phosphatidylserine; Dihydrolipoylprotein; 4-Phospho-L-aspartate; (R)-1-Aminopropan-2-ol; 3-Phosphonooxypyruvate; L-2,4-Diaminobutanoate; L-2-Amino-3-oxobutanoic acid; L-Allothreonine; Ectoine; N(gamma)-Acetyldiaminobutyrate; 5-Hydroxyectoine; N(alpha)-Acetyl-L-2,4-diaminobutyrate

The pathway described above: Glycine, serine and threonine metabolism - Ruegeria sp. YS9
KEGG pathway ruy00260
Class: Metabolism > Amino acid metabolism

Serine is derived from 3-phospho-D-glycerate, an intermediate of glycolysis, and glycine is derived from serine. Threonine is an essential amino acid, which animals cannot synthesize. In bacteria and plants, threonine is derived from aspartate.

[Modules complete in this genome]
  Serine biosynthesis, glycerate-3P => serine (M00020)
  Betaine biosynthesis, choline => betaine (M00555)
  Glycine cleavage system (M00621)

[Related pathways]
  Glycolysis / Gluconeogenesis; Citrate cycle (TCA cycle); Purine metabolism; Alanine, aspartate and glutamate metabolism; Cysteine and methionine metabolism; Valine, leucine and isoleucine biosynthesis; Lysine biosynthesis; Arginine and proline metabolism; Cyanoamino acid metabolism; D-Amino acid metabolism; Glycerophospholipid metabolism; Sphingolipid metabolism; Pyruvate metabolism; Glyoxylate and dicarboxylate metabolism; Propanoate metabolism; Methane metabolism; Porphyrin metabolism; Sulfur metabolism
